One subsystem of CP045359 (sDiegoMart/coralme), a genome-scale metabolic model of an organism or community that the file does not name: 46 reactions and 65 genes.
The model file names no subsystems; reactions are grouped by the subsystem or pathway that their identifiers have in BiGG, VMH, KEGG or MetaCyc, so a group may be only a fragment of its pathway.

1. Glycine transport via ABC system
   ATP [cytosol] + H2O [cytosol] + Glycine [periplasm] => ADP [cytosol] + Phosphate [cytosol] + H+ [cytosol] + Glycine [cytosol]
   Genes: G_PA14_14100

2. GLYCLTt4pprev
   Sodium [periplasm] + Glycolate [periplasm] <=> Sodium [cytosol] + Glycolate [cytosol]
   Genes: G_PA14_22350

3. Octadecanoate transport via proton symport
   H+ [periplasm] + Octadecanoate (n-C18:0) [periplasm] => H+ [cytosol] + Octadecanoate (n-C18:0) [cytosol]
   Genes: G_PA14_27920

4. Octadecenoate transport via proton symport
   H+ [periplasm] + Octadecenoate (n-C18:1) [periplasm] => H+ [cytosol] + Octadecenoate (n-C18:1) [cytosol]
   Genes: G_PA14_27920

5. transport of malonate [extraorganism-cytosol](secondary symport)
   Sodium [extracellular space] + Malonate [extracellular space] <=> Sodium [cytosol] + Malonate [cytosol]
   Genes: G_PA14_02630 and G_PA14_02640

6. D-mannitol transport via ABC system, EC 3.6.3.-
   ATP [cytosol] + H2O [cytosol] + D-Mannitol [extracellular space] => ADP [cytosol] + Phosphate [cytosol] + H+ [cytosol] + D-Mannitol [cytosol]
   Genes: G_PA14_34420 and G_PA14_34410 and G_PA14_34390 and G_PA14_34370

7. Dipeptide transport via ABC system (ala-gly), EC 3.6.3.23, 3.A.1.5.-
   ATP [cytosol] + H2O [cytosol] + L-alanylglycine [extracellular space] => ADP [cytosol] + Phosphate [cytosol] + H+ [cytosol] + L-alanylglycine [cytosol]
   Genes: G_PA14_58440 and G_PA14_58450 and G_PA14_58470 and G_PA14_58490

8. Itaconate transport via proton symport
   2 H+ [extracellular space] + Itaconate [extracellular space] <=> 2 H+ [cytosol] + Itaconate [cytosol]
   Genes: G_PA14_52840 and G_PA14_52820 and G_PA14_52810

9. rJB00222, EC 3.6.3.-
   ATP [cytosol] + H2O [cytosol] + D-Sorbitol [extracellular space] <=> ADP [cytosol] + Phosphate [cytosol] + H+ [cytosol] + Sorbitol [cytosol]
   Genes: G_PA14_34370 and G_PA14_34390 and G_PA14_34410 and G_PA14_34420

10. Dipeptide transport via ABC system (gly-glu)
   ATP [cytosol] + H2O [cytosol] + gly-glu-L [extracellular space] => ADP [cytosol] + Phosphate [cytosol] + H+ [cytosol] + gly-glu-L [cytosol]
   Genes: G_PA14_58440 and G_PA14_58450 and G_PA14_58470 and G_PA14_58490

11. Dipeptide transport via ABC system (gly-pro-L), EC 3.A.1.5.-
   ATP [cytosol] + H2O [cytosol] + gly-pro-L [extracellular space] => ADP [cytosol] + Phosphate [cytosol] + H+ [cytosol] + gly-pro-L [cytosol]
   Genes: G_PA14_58440 and G_PA14_58450 and G_PA14_58470 and G_PA14_58490

12. PQS release
   2-heptyl-3-hydroxy-4-quinolone [cytosol] <=> 2-heptyl-3-hydroxy-4-quinolone [extracellular space]

13. phosphonate transport via ABC system, EC 2.7.8.37, 3.6.3.28
   ATP [cytosol] + H2O [cytosol] + Phosphonate [extracellular space] => ADP [cytosol] + Phosphate [cytosol] + H+ [cytosol] + Phosphonate [cytosol]
   Genes: (G_PA14_21160 and G_PA14_21175 and G_PA14_21150 and G_PA14_21140) or (G_PA14_20400 and G_PA14_20420) or (G_PA14_20300 and G_PA14_20320 and G_PA14_20330)

14. MOPS transport via ABC system, EC 3.6.3.-
   ATP [cytosol] + H2O [cytosol] + MOPS [extracellular space] => ADP [cytosol] + Phosphate [cytosol] + H+ [cytosol] + MOPS [cytosol]
   Genes: G_PA14_19570 and G_PA14_19580

15. Alginate production outer membrane protein
   Acetylated Alginate [cytosol] <=> Acetylated Alginate [extracellular space]
   Genes: G_PA14_18510

16. Gluconolactonase
   H2O [cytosol] + Gluconolactone [extracellular space] <=> H+ [cytosol] + D-Gluconate [extracellular space]
   Genes: G_PA14_47490

17. rJB00285
   cis-2-Decenoic acid [cytosol] => cis-2-Decenoic acid [extracellular space]

18. rJB00237
   Sodium [extracellular space] + Citraconate [extracellular space] <=> Sodium [cytosol] + Citraconate [cytosol]
   Genes: (G_PA14_52840 and G_PA14_52820 and G_PA14_52810) or (G_PA14_52810 and G_PA14_52820 and G_PA14_68260)

19. THMPPtex
   Thiamine diphosphate [extracellular space] <=> Thiamine diphosphate [cytosol]

20. NADH16pp_q9, EC 1.6.5.3
   4 H+ [cytosol] + NADH [cytosol] + Ubiquinone-9 [cytosol] => NAD+ [cytosol] + 3 H+ [periplasm] + Ubiquinol-9 [cytosol]
   Genes: G_PA14_30020 and G_PA14_30010 and G_PA14_29990 and G_PA14_29980 and G_PA14_29970 and G_PA14_29940 and G_PA14_29930 and G_PA14_29920 and G_PA14_29900 and G_PA14_29890 and G_PA14_29880 and G_PA14_29860 and G_PA14_29850

21. BTDD_SStex
   (2S,3S)-Butane-2,3-diol [extracellular space] <=> (2S,3S)-Butane-2,3-diol [periplasm]

22. BTDDtpp_SS
   (2S,3S)-Butane-2,3-diol [periplasm] <=> (2S,3S)-Butane-2,3-diol [cytosol]

23. BTDD_mesotex
   Meso-2,3-Butanediol [extracellular space] <=> Meso-2,3-Butanediol [periplasm]

24. BTDDtpp_meso
   Meso-2,3-Butanediol [periplasm] <=> Meso-2,3-Butanediol [cytosol]

25. DODECtex
   n-Dodecane [extracellular space] <=> n-Dodecane [periplasm]

26. DODECtpp
   n-Dodecane [periplasm] <=> n-Dodecane [cytosol]

27. TETDECtex
   n-Tetradecane [extracellular space] <=> n-Tetradecane [periplasm]

28. TETDECtpp
   n-Tetradecane [periplasm] <=> n-Tetradecane [cytosol]

29. HEXDECtex
   n-Hexadecane [extracellular space] <=> n-Hexadecane [periplasm]

30. HEXDECtpp
   n-Hexadecane [periplasm] <=> n-Hexadecane [cytosol]

31. ACGLUtex
   N-Acetyl-L-glutamate [extracellular space] <=> N-Acetyl-L-glutamate [periplasm]

32. ACGLUtpp
   N-Acetyl-L-glutamate [periplasm] <=> N-Acetyl-L-glutamate [cytosol]

33. H+-translocating NADH:quinone oxidoreductase, EC 1.6.5.-
   2 H+ [cytosol] + NADH [cytosol] + Ubiquinone-8 [cytosol] => NAD+ [cytosol] + H+ [periplasm] + Ubiquinol-8 [cytosol]
   Genes: G_PA14_25280 and G_PA14_25305 and G_PA14_25320 and G_PA14_25330 and G_PA14_25340 and G_PA14_25350

34. H+-translocating NADH:quinone oxidoreductase, EC 1.6.5.-
   2 H+ [cytosol] + NADH [cytosol] + Ubiquinone-9 [cytosol] => NAD+ [cytosol] + H+ [periplasm] + Ubiquinol-9 [cytosol]
   Genes: G_PA14_25280 and G_PA14_25305 and G_PA14_25320 and G_PA14_25330 and G_PA14_25340 and G_PA14_25350

35. PYOH2tex
   reduced pyocyanin [cytosol] => reduced pyocyanin [extracellular space]

36. PYOtex
   pyocyanin [extracellular space] => pyocyanin [cytosol]

37. PCAtex
   phenazine-1-carboxylic acid [extracellular space] => phenazine-1-carboxylic acid [cytosol]

38. PCAH2tex
   reduced phenazine-1-carboxylic acid [cytosol] => reduced phenazine-1-carboxylic acid [extracellular space]

39. TYMtpp
   Tyramine [periplasm] <=> Tyramine [cytosol]

40. CIO3pp_q8, EC 1.10.3.-
   0.5 O2 [cytosol] + 3 H+ [cytosol] + Ubiquinol-8 [cytosol] => H2O [cytosol] + 3 H+ [periplasm] + Ubiquinone-8 [cytosol]
   Genes: G_PA14_13030 and G_PA14_13040 Closed in the default model.

41. CIO3pp_q9, EC 1.10.3.-
   0.5 O2 [cytosol] + 3 H+ [cytosol] + Ubiquinol-9 [cytosol] => H2O [cytosol] + 3 H+ [periplasm] + Ubiquinone-9 [cytosol]
   Genes: G_PA14_13030 and G_PA14_13040 Closed in the default model.

42. Transport of 23dhbzs (to cytosol)
   2,3-dihydroxybenzoylserine [periplasm] => 2,3-dihydroxybenzoylserine [cytosol]

43. rJB00271, EC 1.10.2.2
   2 H+ [cytosol] + 2 Ferricytochrome c [cytosol] + Ubiquinol-9 [cytosol] <=> 2 H+ [periplasm] + 2 Ferrocytochrome c [cytosol] + Ubiquinone-9 [cytosol]
   Genes: G_PA14_57570 and G_PA14_57560 and G_PA14_57540

44. CYTCBB4pp_1, EC 1.9.3.1
   0.5 O2 [cytosol] + 4 H+ [cytosol] + 2 Ferrocytochrome c [cytosol] => H2O [cytosol] + 4 H+ [periplasm] + 2 Ferricytochrome c [cytosol]
   Genes: G_PA14_44400 and G_PA14_44390 and G_PA14_44350 and G_PA14_44370 and G_PA14_72460 Closed in the default model.

45. CYTCBB4pp_2, EC 1.9.3.1
   0.5 O2 [cytosol] + 4 H+ [cytosol] + 2 Ferrocytochrome c [cytosol] => H2O [cytosol] + 4 H+ [periplasm] + 2 Ferricytochrome c [cytosol]
   Genes: G_PA14_44360 and G_PA14_44390 and G_PA14_44350 and G_PA14_44340 and G_PA14_72460 Closed in the default model.

46. CYTCAA6pp, EC 1.9.3.1
   0.5 O2 [cytosol] + 6 H+ [cytosol] + 2 Ferrocytochrome c [cytosol] => H2O [cytosol] + 6 H+ [periplasm] + 2 Ferricytochrome c [cytosol]
   Genes: G_PA14_01290 and G_PA14_01300 and G_PA14_01310 and G_PA14_01320 and G_PA14_72460 Closed in the default model.

Genes: G_PA14_14100, G_PA14_22350, G_PA14_27920, G_PA14_02630, G_PA14_02640, G_PA14_34420, G_PA14_34410, G_PA14_34390, G_PA14_34370, G_PA14_58440, G_PA14_58450, G_PA14_58470, G_PA14_58490, G_PA14_52840, G_PA14_52820, G_PA14_52810, G_PA14_57570, G_PA14_57560, G_PA14_57540, G_PA14_21160, G_PA14_21175, G_PA14_21150, G_PA14_21140, G_PA14_20400, G_PA14_20420, G_PA14_20300, G_PA14_20320, G_PA14_20330, G_PA14_19570, G_PA14_19580, G_PA14_18510, G_PA14_47490, G_PA14_68260, G_PA14_30020, G_PA14_30010, G_PA14_29990, G_PA14_29980, G_PA14_29970, G_PA14_29940, G_PA14_29930, G_PA14_29920, G_PA14_29900, G_PA14_29890, G_PA14_29880, G_PA14_29860, G_PA14_29850, G_PA14_25280, G_PA14_25305, G_PA14_25320, G_PA14_25330, G_PA14_25340, G_PA14_25350, G_PA14_44400, G_PA14_44390, G_PA14_44350, G_PA14_44370, G_PA14_72460, G_PA14_44360, G_PA14_44340, G_PA14_01290, G_PA14_01300, G_PA14_01310, G_PA14_01320, G_PA14_13030, G_PA14_13040

Subsystem: Transport